GCF_020709335.1 (pascalaldo/bigg_models_data): Reactions with no subsystem
Organism: an organism or community that the file does not name
199 reactions and 7 genes.

1. AMP deaminase
   AMP + H2O => IMP + Ammonia  (cytosol)
   Genes: CLOINNGCF_020709335_04545

2. CTP synthase (NH3)
   ATP + Ammonia + UTP => ADP + CTP + H+ + Phosphate  (cytosol)
   Genes: CLOINNGCF_020709335_16515

3. Biomass reaction
   0.000223 10-Formyltetrahydrofolate + 0.513689 L-Alanine + 0.000223 S-Adenosyl-L-methionine + 0.295792 L-Arginine + 0.241055 L-Asparagine + 0.241055 L-Aspartate + 54.1248 ATP + 0.005205 Calcium + 0.005205 Chloride + 0.000576 CoA + 0.0001 Co2+ + 0.133508 CTP + 0.000709 Copper + 0.09158 L-Cysteine + 0.026166 DATP + 0.027017 DCTP + 0.027017 DGTP + 0.026166 DTTP + 0.000223 FAD + 0.006715 Fe2+ + 0.007808 Iron (Fe3+) + 0.26316 L-Glutamine + 0.26316 L-Glutamate + 0.612638 Glycine + 0.215096 GTP + 48.6015 H2O + 0.094738 L-Histidine + 0.290529 L-Isoleucine + 0.195193 Potassium + 0.450531 L-Leucine + 0.343161 L-Lysine + 0.153686 L-Methionine + 0.008675 Magnesium + 0.000223 5,10-Methylenetetrahydrofolate + 0.000691 Manganese + 0.0001 Menaquinol 8 + 0.001831 NAD+ + 0.000447 NADP+ + 0.185265 L-Phenylalanine + 0.221055 L-Proline + 0.000223 Pyridoxal 5'-phosphate + 0.000223 Riboflavin C17H20N4O6 + 0.215792 L-Serine + 0.004338 Sulfate + 0.000223 5,6,7,8-Tetrahydrofolate + 0.000223 Thiamine diphosphate + 0.253687 L-Threonine + 0.056843 L-Tryptophan + 0.137896 L-Tyrosine + 0.1 Undecaprenyl-diphospho-N-acetylmuramoyl-(N-acetylglucosamine)-L-ala-D-glu-meso-2,6-diaminopimeloyl-D-ala-D-ala + 0.144104 UTP + 0.423162 L-Valine + 0.000341 Zinc => 53.95 ADP + 53.95 H+ + 53.9457 Phosphate + 0.773903 Diphosphate  (cytosol)

4. Aldose 1 epimerase
   D-Galactose <=> Alpha D galactose  (cytosol)

5. Galactokinase
   Alpha D galactose + ATP => ADP + Alpha-D-Galactose 1-phosphate + H+  (cytosol)
   Genes: CLOINNGCF_020709335_13975

6. Glutamine synthetase
   ATP + L-Glutamate + Ammonia => ADP + L-Glutamine + Phosphate  (cytosol)
   Genes: CLOINNGCF_020709335_11530

7. Carboxylic acid dissociation
   H+ + Bicarbonate <=> Carbonic acid  (cytosol)
   Genes: none (spontaneous)
   MetaNetX MNXR138494

8. Hydroxymethylbilane synthase
   H2O + 4 Porphobilinogen => 4 H+ + Hydroxymethylbilane + 4 Ammonia  (cytosol)

9. NADH oxidase, EC 1.6.3.1, 1.6.3.3
   H+ + NADH + O2 => Hydrogen peroxide + NAD+  (cytosol)
   Genes: CLOINNGCF_020709335_09475 and CLOINNGCF_020709335_09480
   Rhea 11264, 11265; KEGG R07171; MetaNetX MNXR102010

10. EX_2ameph_e
   2-Aminoethylphosphonate <=>  (extracellular space)

11. 2  Hydroxymethyl phenol exchange
   2 Hydroxymethyl phenol <=>  (extracellular space)

12. 2 Phosphoglycolate exchange
   2-Phosphoglycolate <=>  (extracellular space)

13. 4-Aminobutanoate exchange
   4-Aminobutanoate <=>  (extracellular space)

14. 4-Amino-5-hydroxymethyl-2-methylpyrimidin e exchange
   4-Amino-5-hydroxymethyl-2-methylpyrimidine <=>  (extracellular space)

15. 4-Hydroxy-benzyl alcohol exchange
   4-Hydroxy-benzyl alcohol <=>  (extracellular space)

16. 5-Dehydro-D-gluconate exchange
   5-Dehydro-D-gluconate <=>  (extracellular space)

17. L-alanine-L-glutamate exchange
   L-alanine-L-glutamate <=>  (extracellular space)

18. R  3 Hydroxy 4Z decenic acid exchange
   3 Hydroxy 4Z decenic acid <=>  (extracellular space)

19. R  3 Hydroxydodecanoic acid exchange
   3 Hydroxydodecanoic acid <=>  (extracellular space)

20. L Arabinitol exchange
   L Arabinitol <=>  (extracellular space)

21. Acetaldehyde exchange
   Acetaldehyde <=>  (extracellular space)

22. N-Acetyl-D-glucosamine exchange
   N-Acetyl-D-glucosamine <=>  (extracellular space)

23. N-Acetyl-D-mannosamine exchange
   N-Acetyl-D-mannosamine <=>  (extracellular space)

24. EX actn R LPAREN e RPAREN
   R Acetoin <=>  (extracellular space)

25. Adenine exchange
   Adenine <=>  (extracellular space)

26. Ala L asp L exchange
   Ala L asp L <=>  (extracellular space)

27. Ala L glu L exchange
   Ala L glu L <=>  (extracellular space)

28. EX_ala_L_thr__L_e
   Ala-L-Thr-L <=>  (extracellular space)

29. D-Alanine exchange
   D-Alanine <=>  (extracellular space)

30. L-Alanine exchange
   L-Alanine <=>  (extracellular space)

31. Ala-gln exchange
   Ala-Gln <=>  (extracellular space)

32. Ala-His exchange
   Ala-His <=>  (extracellular space)

33. Ala-leu exchange
   Ala-Leu <=>  (extracellular space)

34. D-Alanyl-D-alanine exchange
   D-Alanyl-D-alanine <=>  (extracellular space)

35. L-alanylglycine exchange
   L-alanylglycine <=>  (extracellular space)

36. N-Acetyl-D-glucosamine(anhydrous)N-Acetylmuramic acid exchange
   N-Acetyl-D-glucosamine(anhydrous)N-Acetylmuramic acid <=>  (extracellular space)

37. L-Arabinose exchange
   L-Arabinose <=>  (extracellular space)

38. Arbutin exchange
   Arbutin <=>  (extracellular space)

39. L-Arginine exchange
   L-Arginine <=>  (extracellular space)

40. L-Ascorbate exchange
   L-Ascorbate <=>  (extracellular space)

41. L-Asparagine exchange
   L-Asparagine <=>  (extracellular space)

42. D-Aspartate exchange
   D-Aspartate <=>  (extracellular space)

43. L-Aspartate exchange
   L-Aspartate <=>  (extracellular space)

44. Beta alanyl L alanine exchange
   Beta alanylL alanine <=>  (extracellular space)

45. Beta alanyl beta alanine exchange
   Beta alanyl beta alanine <=>  (extracellular space)

46. Beta alanyl L glycine exchange
   Beta alanylL glycine <=>  (extracellular space)

47. Beta alanyl L leucine exchange
   Beta alanylL leucine <=>  (extracellular space)

48. Beta Alaninamide exchange
   Beta Alaninamide <=>  (extracellular space)

49. Biotin exchange
   Biotin <=>  (extracellular space)

50. Benzoate exchange
   Benzoate <=>  (extracellular space)

51. Calcium exchange, EC 3.6.3.8
   Calcium <=>  (extracellular space)

52. Exchange reaction for carnosine
   L-Carnosine <=>  (extracellular space)

53. Cellobiose exchange
   Cellobiose <=>  (extracellular space)

54. Cys-Gly exchange
   Cys Gly <=>  (extracellular space)

55. Choline exchange
   Choline <=>  (extracellular space)

56. EX chols LPAREN e RPAREN
   Choline sulfate <=>  (extracellular space)

57. Chorismate exchange
   Chorismate <=>  (extracellular space)

58. Citrate exchange
   Citrate <=>  (extracellular space)

59. Chloride exchange
   Chloride <=>  (extracellular space)

60. CO2 exchange
   CO2 <=>  (extracellular space)

61. EX co LPAREN e RPAREN
   Carbon monoxide <=>  (extracellular space)

62. Co2+ exchange
   Co2+ <=>  (extracellular space)

63. Cu2+ exchange
   Copper <=>  (extracellular space)

64. L-Cysteine exchange
   L-Cysteine <=>  (extracellular space)

65. EX_d23hb_e
   2,3-dihydroxybenzoate <=>  (extracellular space)

66. EX_dachi_e
   Diacetylchitobiose <=>  (extracellular space)

67. Deoxycytidine exchange
   Deoxycytidine <=>  (extracellular space)

68. Deoxy D Ribose exchange
   Deoxyribose <=>  (extracellular space)

69. Enterochelin exchange
   Enterochelin <=>  (extracellular space)

70. Exchange of Flavin adenine dinucleotide oxidized
   FAD <=>  (extracellular space)

71. Fe2+ exchange
   Fe2+ <=>  (extracellular space)

72. Fe3+ exchange
   Iron (Fe3+) <=>  (extracellular space)

73. Fe(III)dicitrate exchange
   Fe(III)dicitrate <=>  (extracellular space)

74. Iron III  chelated mycobactin T exchange
   Iron III chelated mycobactin T <=>  (extracellular space)

75. Ferrypyoverdine  P putida KT2440 specific  exchange
   Ferrypyoverdine P putida KT2440 specific <=>  (extracellular space)

76. Fe-enterobactin exchange
   Fe-enterobactin <=>  (extracellular space)

77. Ferroxamine exchange
   Generic ferrioxamine-Fe-III <=>  (extracellular space)

78. Ferroxamine minus Fe(3) exchange
   Ferroxamine minus Fe(3) <=>  (extracellular space)

79. FMN exchange
   FMN C17H19N4O9P <=>  (extracellular space)

80. EX fol LPAREN e RPAREN
   Folate <=>  (extracellular space)

81. D-Fructose exchange
   D-Fructose <=>  (extracellular space)

82. EX_fuc_e
   L-fuculose <=>  (extracellular space)

83. Beta D-Galactose exchange
   Beta D-Galactose <=>  (extracellular space)

84. D-Galactose exchange
   D-Galactose <=>  (extracellular space)

85. D Galactosamine exchange
   D Galactosamine C6H13NO5 <=>  (extracellular space)

86. Galactitol exchange
   Galactitol <=>  (extracellular space)

87. D-Glucosamine exchange
   D-Glucosamine <=>  (extracellular space)

88. D-Glucose exchange
   D-Glucose <=>  (extracellular space)

89. EX_glc__aD_e
   Alpha D-glucose <=>  (extracellular space)

90. L-Glutamine exchange
   L-Glutamine <=>  (extracellular space)

91. L-Glutamate exchange
   L-Glutamate <=>  (extracellular space)

92. Gly asn L exchange
   Gly asn L <=>  (extracellular space)

93. Gly asp L exchange
   Gly asp L <=>  (extracellular space)

94. Gly-cys exchange
   Gly-Cys <=>  (extracellular space)

95. Glycine exchange
   Glycine <=>  (extracellular space)

96. EX_gly_gln_e
   Gly-Gln <=>  (extracellular space)

97. Gly glu L exchange
   Gly glu L <=>  (extracellular space)

98. EX_gly_leu_e
   Gly-Leu <=>  (extracellular space)

99. Gly-met exchange
   Gly-Met <=>  (extracellular space)

100. Gly-Phe exchange
   Gly-Phe <=>  (extracellular space)

101. Gly pro L exchange
   Gly pro L C7H12N2O3 <=>  (extracellular space)

102. Gly-tyr exchange
   Gly-Tyr <=>  (extracellular space)

103. Glycine betaine exchange
   Glycine betaine <=>  (extracellular space)

104. Glycerol 3-phosphate exchange
   Glycerol 3-phosphate <=>  (extracellular space)

105. Glycolate exchange
   Glycolate <=>  (extracellular space)

106. EX_glyglygln_e
   Glycine-glycine-glutamine tripeptide <=>  (extracellular space)

107. Reduced glutathione exchange
   Reduced glutathione <=>  (extracellular space)

108. Guanine exchange
   Guanine <=>  (extracellular space)

109. H2 exchange
   Hydrogen <=>  (extracellular space)

110. H2O exchange
   H2O <=>  (extracellular space)

111. Hydrogen sulfide exchange
   Hydrogen sulfide <=>  (extracellular space)

112. H+ exchange
   H+ <=>  (extracellular space)

113. EX_ham_e
   Hydroxylamine <=>  (extracellular space)

114. L-Histidine exchange
   L-Histidine <=>  (extracellular space)

115. Hydroquinone exchange
   Hydroquinone <=>  (extracellular space)

116. Hypoxanthine exchange
   Hypoxanthine <=>  (extracellular space)

117. L-Isoleucine exchange
   L-Isoleucine <=>  (extracellular space)

118. Myo-Inositol exchange
   Myo-Inositol <=>  (extracellular space)

119. EX_istfrnA_e
   Iron bound extracellular staphyloferrin A <=>  (extracellular space)

120. EX_istfrnB_e
   Iron bound extracellular staphyloferrin B <=>  (extracellular space)

121. Isethionate exchange
   Isethionate <=>  (extracellular space)

122. K+ exchange
   Potassium <=>  (extracellular space)

123. L-Lactate exchange
   L-Lactate <=>  (extracellular space)

124. Lactose exchange
   Lactose <=>  (extracellular space)

125. L-Leucine exchange
   L-Leucine <=>  (extracellular space)

126. L-Lysine exchange
   L-Lysine <=>  (extracellular space)

127. EX_lysglugly_e
   Lysine-glutamine-glycine tripeptide <=>  (extracellular space)

128. Alpha Methyl D glucoside exchange
   Alpha Methyl D glucoside <=>  (extracellular space)

129. L-Malate exchange
   L-Malate <=>  (extracellular space)

130. Maltose exchange
   Maltose <=>  (extracellular space)

131. EX malthp LPAREN e RPAREN
   Maltoheptaose <=>  (extracellular space)

132. Maltohexaose exchange
   Maltohexaose <=>  (extracellular space)

133. Maltotriose exchange
   Maltotriose <=>  (extracellular space)

134. D-Mannose exchange
   D-Mannose <=>  (extracellular space)

135. 2(alpha-D-Mannosyl)-D-glycerate exchange
   2(alpha-D-Mannosyl)-D-glycerate <=>  (extracellular space)

136. Beta Methylglucoside exchange
   Beta Methylglucoside <=>  (extracellular space)

137. Mycobactin T exchange
   Mycobactin T <=>  (extracellular space)

138. Methanol exchange
   Methanol <=>  (extracellular space)

139. Met L ala L exchange
   Met L ala L C8H16N2O3S <=>  (extracellular space)

140. D-Methionine exchange
   D-Methionine <=>  (extracellular space)

141. L-Methionine exchange
   L-Methionine <=>  (extracellular space)

142. L Methionine S oxide exchange
   L Methionine S oxide <=>  (extracellular space)

143. L-methionine-R-sulfoxide exchange
   L-methionine-R-sulfoxide <=>  (extracellular space)

144. L-Methionine S-oxide exchange
   L-Methionine Sulfoxide <=>  (extracellular space)

145. Mg exchange
   Magnesium <=>  (extracellular space)

146. Mn2+ exchange
   Manganese <=>  (extracellular space)

147. D-Mannitol exchange
   D-Mannitol <=>  (extracellular space)

148. Methanesulfonate exchange
   Methanesulfonate <=>  (extracellular space)

149. (2R,4S)-2-methyl-2,3,3,4-tetrahydroxytetrahydrofuran exchange
   (2R,4S)-2-methyl-2,3,3,4-tetrahydroxytetrahydrofuran <=>  (extracellular space)

150. Ammonia exchange
   Ammonium <=>  (extracellular space)

151. Nitrate exchange
   Nitrate <=>  (extracellular space)

152. O2 exchange
   O2 <=>  (extracellular space)

153. L-Phenylalanine exchange
   L-Phenylalanine <=>  (extracellular space)

154. Protoheme exchange
   Protoheme <=>  (extracellular space)

155. Phosphate exchange
   Phosphate <=>  (extracellular space)

156. Propanoyl phosphate exchange
   Propanoyl phosphate <=>  (extracellular space)

157. EX_ppat_e
   Phosphonate <=>  (extracellular space)

158. L-Proline exchange
   L-Proline <=>  (extracellular space)

159. L-Prolinylglycine exchange
   L-Prolinylglycine <=>  (extracellular space)

160. EX_prohisglu_e
   Proline-histidine-glutamine tripeptide <=>  (extracellular space)

161. Putrescine exchange
   Putrescine <=>  (extracellular space)

162. Pyoverdine  P putida specific  exchange
   Pyoverdine P putida specific <=>  (extracellular space)

163. Raffinose exchange
   Raffinose <=>  (extracellular space)

164. D-Ribose exchange
   D-Ribose <=>  (extracellular space)

165. Riboflavin exchange
   Riboflavin C17H20N4O6 <=>  (extracellular space)

166. EX s LPAREN e RPAREN
   Sulfur <=>  (extracellular space)

167. Salmochelin-S2 Exchange
   Salmochelin-S2 <=>  (extracellular space)

168. Salmochelin-S2-Fe-III Exchange
   Salmochelin-S2-Fe-III <=>  (extracellular space)

169. Salmochelin S4 exchange
   Salmochelin-S4 <=>  (extracellular space)

170. Salmochelin S4 Fe III exchange
   Salmochelin-S4-Fe-III <=>  (extracellular space)

171. Salicin exchange
   Salicin <=>  (extracellular space)

172. D-Sorbitol exchange
   D-Sorbitol <=>  (extracellular space)

173. Selenate exchange
   Selenate <=>  (extracellular space)

174. D-Serine exchange
   D-Serine <=>  (extracellular space)

175. L-Serine exchange
   L-Serine <=>  (extracellular space)

176. EX_serglugly_e
   Serine-glutamine-glycine tripeptide <=>  (extracellular space)

177. Selenite exchange
   Selenite <=>  (extracellular space)

178. Sulfate exchange
   Sulfate <=>  (extracellular space)

179. Spermidine exchange
   Spermidine <=>  (extracellular space)

180. EX_stfrnA_e
   Staphyloferrin A <=>  (extracellular space)

181. EX_stfrnB_e
   Staphyloferrin B <=>  (extracellular space)

182. Sucrose exchange
   Sucrose <=>  (extracellular space)

183. EX_tgt_e
   Tagatose <=>  (extracellular space)

184. Thiamin exchange
   Thiamin <=>  (extracellular space)

185. L-Threonine exchange
   L-Threonine <=>  (extracellular space)

186. Thymine exchange
   Thymine <=>  (extracellular space)

187. EX_tmam_e
   Trimethylamine <=>  (extracellular space)

188. Trehalose exchange
   Trehalose <=>  (extracellular space)

189. L-Tryptophan exchange
   L-Tryptophan <=>  (extracellular space)

190. L-Tyrosine exchange
   L-Tyrosine <=>  (extracellular space)

191. Uracil exchange
   Uracil <=>  (extracellular space)

192. Urea exchange
   Urea <=>  (extracellular space)

193. L-Valine exchange
   L-Valine <=>  (extracellular space)

194. Xanthine exchange
   Xanthine <=>  (extracellular space)

195. D-Xylose exchange
   D-Xylose <=>  (extracellular space)

196. Zinc exchange
   Zinc <=>  (extracellular space)

197. 2-aceto-2-hydroxybutanoate synthase
   2-(alpha-Hydroxyethyl)thiamine diphosphate + 2-Oxobutanoate => (S)-2-Aceto-2-hydroxybutanoate + H+ + Thiamine diphosphate  (cytosol)
   Genes: CLOINNGCF_020709335_12235

198. Pyruvate acetaldehydetransferase (decarboxylating)
   2 H+ + Pyruvate + Thiamine diphosphate => 2-(alpha-Hydroxyethyl)thiamine diphosphate + CO2  (cytosol)
   Genes: CLOINNGCF_020709335_12235

199. Acetolactate synthase
   2-(alpha-Hydroxyethyl)thiamine diphosphate + Pyruvate => (S)-2-Acetolactate + H+ + Thiamine diphosphate  (cytosol)
   Genes: CLOINNGCF_020709335_12235

Genes: CLOINNGCF_020709335_12235, CLOINNGCF_020709335_04545, CLOINNGCF_020709335_16515, CLOINNGCF_020709335_13975, CLOINNGCF_020709335_11530, CLOINNGCF_020709335_09475, CLOINNGCF_020709335_09480